Cardiolipin Biosynthesis CL(a-13:0/i-24:0/i-12:0/i-16:0) (SMP0048917, PW049825)

Organism: Homo sapiens
Category: Disease

Summary
Cardiolipin (CL) is an important component of the inner mitochondrial membrane where it constitutes about 20% of the total lipid composition. It is essential for the optimal function of numerous enzymes that are involved in mitochondrial energy metabolism. (Wikipedia) Cardiolipin biosynthesis occurs mainly in the mitochondria, but there also exists an alternative synthesis route for CDP-diacylglycerol that takes place in the endoplasmic reticulum. This second route may supplement this pathway. All membrane-localized enzymes are coloured dark green in the image. First, dihydroxyacetone phosphate (or glycerone phosphate) from glycolysis is used by the cytosolic enzyme glycerol-3-phosphate dehydrogenase [NAD(+)] to synthesize sn-glycerol 3-phosphate. Second, the mitochondrial outer membrane enzyme glycerol-3-phosphate acyltransferase esterifies an acyl-group to the sn-1 position of sn-glycerol 3-phosphate to form 1-acyl-sn-glycerol 3-phosphate (lysophosphatidic acid or LPA). Third, the enzyme 1-acyl-sn-glycerol-3-phosphate acyltransferase converts LPA into phosphatidic acid (PA or 1,2-diacyl-sn-glycerol 3-phosphate) by esterifying an acyl-group to the sn-2 position of the glycerol backbone. PA is then transferred to the inner mitochondrial membrane to continue cardiolipin synthesis. Fourth, magnesium-dependent phosphatidate cytidylyltransferase catalyzes the conversion of PA into CDP-diacylglycerol. Fifth, CDP-diacylglycerol--glycerol-3-phosphate 3-phosphatidyltransferase synthesizes phosphatidylglycerophosphate (PGP). Sixth, phosphatidylglycerophosphatase and protein-tyrosine phosphatase dephosphorylates PGP to form phosphatidylglycerol (PG). Last, cardiolipin synthase catalyzes the synthesis of cardiolipin by transferring a phosphatidyl group from a second CDP-diacylglycerol to PG. It requires a divalent metal cation cofactor. Newly synthesized cardiolipins undergo remodeling, a process carried out by the enzyme tafazzin. A mutated tafazzin gene disrupts this post-synthetic remodeling and causes Barth syndrome (BTHS), an X-linked human disease (PMID: 16973164). BTHS patients seem to lack acyl specificity and consequently, many potential cardiolipin species can exist (PMID: 16226238).

Reactions and transport
1. NADH + Dihydroxyacetone phosphate + Hydrogen Ion => NAD + Glycerol 3-phosphate; enzyme: Glycerol-3-phosphate dehydrogenase [NAD(+)], cytoplasmic (GPD1)
2. Anteisotridecanoyl-CoA + Glycerol 3-phosphate => Coenzyme A + LPA(a-13:0/0:0); enzyme: Glycerol-3-phosphate acyltransferase 1, mitochondrial (GPAM)
3. Isotetracosanoyl-CoA + LPA(a-13:0/0:0) => Coenzyme A + PA(a-13:0/i-24:0); enzyme: 1-acyl-sn-glycerol-3-phosphate acyltransferase epsilon (AGPAT5)
4. PA(a-13:0/i-24:0) + Cytidine triphosphate => CDP-DG(a-13:0/i-24:0) + Pyrophosphate; enzyme: Phosphatidate cytidylyltransferase 2 (CDS2); EC 2.7.7.41
5. CDP-DG(a-13:0/i-24:0) + Glycerol 3-phosphate => Cytidine monophosphate + PGP(a-13:0/i-24:0); enzyme: CDP-diacylglycerol--glycerol-3-phosphate 3-phosphatidyltransferase, mitochondrial (PGS1); EC 2.7.8.5
6. Water + PGP(a-13:0/i-24:0) => PG(a-13:0/i-24:0) + Phosphate; enzyme: Phosphatidylglycerophosphatase and protein-tyrosine phosphatase 1 (PTPMT1)
7. CDP-DG(i-12:0/i-16:0) + PG(a-13:0/i-24:0) => Cytidine monophosphate + CL(a-13:0/i-24:0/i-12:0/i-16:0); enzyme: Cardiolipin synthase (CRLS1)

Linked pathways
Glycolysis via Dihydroxyacetone phosphate

Proteins
Phosphatidate cytidylyltransferase 2 (CDS2, O95674); Cardiolipin synthase (CRLS1, Q9UJA2); CDP-diacylglycerol--glycerol-3-phosphate 3-phosphatidyltransferase, mitochondrial (PGS1, Q32NB8); Glycerol-3-phosphate acyltransferase 1, mitochondrial (GPAM, Q9HCL2); Glycerol-3-phosphate dehydrogenase [NAD(+)], cytoplasmic (GPD1, P21695); Phosphatidylglycerophosphatase and protein-tyrosine phosphatase 1 (PTPMT1, Q8WUK0); 1-acyl-sn-glycerol-3-phosphate acyltransferase epsilon (AGPAT5, Q9NUQ2)

Metabolites
Anteisotridecanoyl-CoA; CDP-DG(a-13:0/i-24:0); CDP-DG(i-12:0/i-16:0); CL(a-13:0/i-24:0/i-12:0/i-16:0); Coenzyme A; Cytidine monophosphate; Cytidine triphosphate; Dihydroxyacetone phosphate; Glycerol 3-phosphate; Hydrogen Ion; Isotetracosanoyl-CoA; LPA(a-13:0/0:0); NAD; NADH; PA(a-13:0/i-24:0); PG(a-13:0/i-24:0); PGP(a-13:0/i-24:0); Phosphate; Pyrophosphate; Water

References
PMID 16678169, PMID 21173190, PMID 22409430, PMID 18238778, PMID 16460752, PMID 24549054, PMID 7772607, PMID 14702039, PMID 17974005